phenylacetate degradation I (aerobic) in an organism or community that the file does not name
Subsystem of output_orthofinder_from_IAI1 (PaulineGHG/aucomana), a genome-scale metabolic model of an organism or community that the file does not name. It holds 9 reactions and 12 genes.

1. phenylacetyl-CoA ligase (RXN-10819)
   phenylacetate + ATP + CoA -> phenylacetyl-CoA + AMP + diphosphate  (cytosol)
   Genes: EcHS_A1485

2. putative multicomponent oxygenase/reductase (RXN0-2042)
   phenylacetyl-CoA + dioxygen + NADPH + H+ -> 2-(1,2-epoxy-1,2-dihydrophenyl)acetyl-CoA + NADP+ + H2O  (cytosol)
   Genes: (EcHS_A1477) or (EcHS_A1476) or (EcHS_A1475)

3. acyl-CoA hydratase (RXN0-6510)
   2-(1,2-epoxy-1,2-dihydrophenyl)acetyl-CoA <-> 2-oxepin-2(3H)-ylideneacetyl-CoA  (cytosol)
   Genes: EcHS_A1481

4. fused aldehyde dehydrogenase; enoyl-CoA hydratase (RXNMETA-12671)
   2-oxepin-2(3H)-ylideneacetyl-CoA + H2O -> 3-oxo-5,6-didehydrosuberyl-CoA semialdehyde  (cytosol)
   Genes: EcHS_A1474

5. fused aldehyde dehydrogenase; enoyl-CoA hydratase (RXNMETA-12672)
   3-oxo-5,6-didehydrosuberyl-CoA semialdehyde + NADP+ + H2O -> 3-oxo-5,6-didehydrosuberyl-CoA + NADPH + 2 H+  (cytosol)
   Genes: EcHS_A1474

6. subunit of the phenylacetly-CoA oxygenase/reductase (RXN0-6512)
   3-oxo-5,6-didehydrosuberyl-CoA + CoA -> trans-2,3-dehydroadipyl-coA + acetyl-CoA  (cytosol)
   Genes: EcHS_A1479

7. enoyl-CoA hydratase-isomerase (RXN-2425)
   (3S)-hydroxyadipyl-CoA <-> trans-2,3-dehydroadipyl-coA + H2O  (cytosol)
   Genes: (EcHS_A1481) or (EcHS_A1480) or (EcHS_A2492) or (EcHS_A4069)

8. 3-hydroxybutyryl-CoA dehydrogenase (RXN0-2044)
   (3S)-hydroxyadipyl-CoA + NAD+ <-> H+ + 3-oxoadipyl-CoA + NADH  (cytosol)
   Genes: (EcHS_A1482) or (EcHS_A2492) or (EcHS_A4069) or (EcHS_A1482)

9. beta-ketoadipyl CoA thiolase (RXN-3641)
   3-oxoadipyl-CoA + CoA -> succinyl-CoA + acetyl-CoA  (cytosol)
   Genes: (EcHS_A1479) or (EcHS_A1484)